AAA027M14_SEED_model (celawson87/reverseEcology), a genome-scale metabolic model of an organism or community that the file does not name: subsystems with one or two reactions
The model file names no subsystems; reactions are grouped by the subsystem or pathway that their identifiers have in BiGG, VMH, KEGG or MetaCyc, so a group may be only a fragment of its pathway.

1. Butanoyl-CoA:(acceptor) 2,3-oxidoreductase, EC 1.3.99.2
   H+ + Crotonyl-CoA + NADH -> NAD + Butyryl-CoA  (cytosol_0)
   Genes: kb|g.261709.CDS.394
2. 6-Amino-2-oxohexanoate cyclation
   2-Oxo-6-aminocaproate -> delta1-Piperideine-2-carboxylate + H+ + H2O  (cytosol_0)
   Genes: unknown gene
Subsystem: Lysine degradation

1. sn-Glycero-3-phosphoethanolamine glycerophosphohydrolase, EC 3.1.4.2
   H2O + Glycerophosphoethanolamine -> Aminoethanol + Glycerol-3-phosphate  (cytosol_0)
   Genes: kb|g.261709.CDS.790
2. sn-Glycero-3-phosphocholine glycerophosphohydrolase, EC 3.1.4.2
   Glycerophosphocholine + H2O -> Glycerol-3-phosphate + Choline  (cytosol_0)
   Genes: kb|g.261709.CDS.790
Subsystem: Glycerophospholipid metabolism

1. ATP:D-fructose-6-phosphate 1-phosphotransferase, EC 2.7.1.11
   ATP + D-fructose-6-phosphate <-> ADP + D-fructose-1,6-bisphosphate  (cytosol_0)
   Genes: kb|g.261709.CDS.809
2. D-Fructose-1,6-bisphosphate D-glyceraldehyde-3-phosphate-lyase, EC 4.1.2.13
   D-fructose-1,6-bisphosphate <-> Glyceraldehyde3-phosphate + Glycerone-phosphate  (cytosol_0)
   Genes: kb|g.261709.CDS.52
Subsystem: Methane metabolism

1. dTDPglucose 4,6-hydro-lyase, EC 4.2.1.46
   dTDPglucose -> dTDP-4-oxo-6-deoxy-D-glucose + H2O  (cytosol_0)
   Genes: kb|g.261709.CDS.714 or kb|g.261709.CDS.515 or kb|g.261709.CDS.728 or kb|g.261709.CDS.712 or kb|g.261709.CDS.694
Subsystem: Streptomycin biosynthesis

1. GTP 7,8-8,9-dihydrolase, EC 3.5.4.16
   H2O + GTP -> H+ + 7,8-Dihydroneopterin 3'-triphosphate + Formate  (cytosol_0)
   Genes: kb|g.261709.CDS.93
Subsystem: superpathway of chorismate metabolism

1. L-Alanine racemase, EC 5.1.1.1
   L-Alanine <-> D-Alanine  (cytosol_0)
   Genes: kb|g.261709.CDS.799
Subsystem: D-Alanine metabolism

1. Pantoate beta alanine ligase AMP forming, EC 6.3.2.1
   beta-Alanine + ATP + Pantoate -> AMP + PAN + PPi  (cytosol_0)
   Genes: kb|g.261709.CDS.97
Subsystem: beta-Alanine metabolism

1. Glycerol:NAD+ oxidoreductase, EC 1.1.1.1
   NAD + Glycerol <-> H+ + NADH + D-Glyceraldehyde  (cytosol_0)
   Genes: kb|g.261709.CDS.626
2. D-Glyceraldehyde:NAD+ oxidoreductase, EC 1.2.1.3
   H2O + NAD + D-Glyceraldehyde -> 2 H+ + NADH + Glycerate  (cytosol_0)
   Genes: kb|g.261709.CDS.34
Subsystem: Glycerolipid metabolism

1. membrane alanyl aminopeptidase, EC 3.4.13.3
   H2O + Cys-Gly <-> L-Cysteine + Glycine  (cytosol_0)
   Genes: kb|g.261709.CDS.204
Subsystem: Glutathione metabolism

1. (S)-4-Amino-5-oxopentanoate 4,5-aminomutase, EC 5.4.3.8
   5-Aminolevulinate <-> L-Glutamate1-semialdehyde  (cytosol_0)
   Genes: kb|g.261709.CDS.22
Subsystem: Porphyrin and chlorophyll metabolism

1. D-Fructose 6-phosphate:D-glyceraldehyde-3-phosphate glycolaldehyde, EC 2.2.1.1
   Glyceraldehyde3-phosphate + D-fructose-6-phosphate <-> D-Erythrose4-phosphate + D-Xylulose5-phosphate  (cytosol_0)
   Genes: kb|g.261709.CDS.301 or kb|g.261709.CDS.300
2. Sedoheptulose 1,7-bisphosphate D-glyceraldehyde-3-phosphate-lyase, EC 4.1.2.13
   Sedoheptulose 1,7-bisphosphate <-> D-Erythrose4-phosphate + Glycerone-phosphate  (cytosol_0)
   Genes: kb|g.261709.CDS.52
Subsystem: Carbon fixation in photosynthetic organisms

1. ATP synthase (four protons for one ATP), EC 3.6.3.14
   4 H+ [extracellular_0] + Phosphate [cytosol_0] + ADP [cytosol_0] <-> ATP [cytosol_0] + 3 H+ [cytosol_0] + H2O [cytosol_0]
   Genes: unknown genes and kb|g.261709.CDS.311 and unknown gene and kb|g.261709.CDS.308 and kb|g.261709.CDS.309 and kb|g.261709.CDS.310 and unknown gene and kb|g.261709.CDS.307
Subsystem: ATP biosynthesis

1. ATP:Sedoheptulose 7-phosphate 1-phosphotransferase, EC 2.7.1.11
   Sedoheptulose7-phosphate + ATP <-> ADP + Sedoheptulose 1,7-bisphosphate  (cytosol_0)
   Genes: kb|g.261709.CDS.809
Subsystem: sedoheptulose bisphosphate bypass

1. (S)-3-Hydroxybutanoyl-CoA hydro-lyase, EC 4.2.1.17
   (S)-3-Hydroxybutyryl-CoA <-> Crotonyl-CoA + H2O  (cytosol_0)
   Genes: kb|g.261709.CDS.161 or kb|g.261709.CDS.733
Subsystem: Fatty Acid Degradation

1. NADH dehydrogenase (ubiquinone-8 ), EC 1.6.5.3
   H+ + Ubiquinone-8 + NADH -> Ubiquinol-8 + NAD  (cytosol_0)
   Genes: kb|g.261709.CDS.788
Subsystem: aerobic respiration I (cytochrome c)

1. hydrogen-peroxide:hydrogen-peroxide oxidoreductase, EC 1.11.1.6
   2 H2O2 -> 2 H2O + O2  (cytosol_0)
   Genes: kb|g.261709.CDS.816
2. 10-Formyltetrahydrofolate amidohydrolase, EC 3.5.1.10
   10-Formyltetrahydrofolate + H2O -> H+ + Tetrahydrofolate + Formate  (cytosol_0)
   Genes: kb|g.261709.CDS.388
Subsystem: Glyoxylate and dicarboxylate metabolism

1. UDPglucose:NAD+ oxidoreductase, EC 1.1.1.22
   H2O + UDP-glucose + 2 NAD <-> 3 H+ + 2 NADH + UDPglucuronate  (cytosol_0)
   Genes: kb|g.261709.CDS.514 or kb|g.261709.CDS.695 or kb|g.261709.CDS.195
Subsystem: Pentose and glucuronate interconversions

1. Carbonic acid hydro-lyase, EC 4.2.1.1
   H+ + H2CO3 <-> H2O + CO2  (cytosol_0)
   Genes: kb|g.261709.CDS.786
2. carbamate hydro-lyase, EC 4.2.1.104
   2 H+ + Carbamate <-> NH3 + CO2  (cytosol_0)
   Genes: unknown gene
Subsystem: Nitrogen metabolism

1. dihydoorotic acid dehydrogenase (quinone8), EC 1.3.3.1
   Ubiquinone-8 + S-Dihydroorotate -> Ubiquinol-8 + Orotate  (cytosol_0)
   Genes: kb|g.261709.CDS.606 and kb|g.261709.CDS.607
Subsystem: superpathway of histidine, purine, and pyrimidine biosynthesis

1. Sucrose 6-phosphate fructohydrolase, EC 3.2.1.26
   6-Phosphosucrose + H2O <-> D-glucose-6-phosphate + D-Fructose  (cytosol_0)
   Genes: kb|g.261709.CDS.529
2. alpha-D-Glucoside glucohydrolase, EC 3.2.1.20
   Maltose + H2O -> 2 D-Glucose  (cytosol_0)
   Genes: kb|g.261709.CDS.266
Subsystem: Starch and sucrose metabolism

1. L-Phenylalanine:2-oxoglutarate aminotransferase, EC 2.6.1.58
   L-Phenylalanine + 2-Oxoglutarate <-> Phenylpyruvate + L-Glutamate  (cytosol_0)
   Genes: kb|g.261709.CDS.461 and unknown gene
Subsystem: Phenylalanine metabolism

1. 3-Hydroxy-L-kynurenine hydrolase, EC 3.7.1.3
   H2O + 3-Hydroxy-L-kynurenine -> H+ + 3-Hydroxyanthranilate + L-Alanine  (cytosol_0)
   Genes: kb|g.261709.CDS.26
2. L-tryptophan:oxygen 2,3-oxidoreductase (decyclizing), EC 1.13.11.11
   L-Tryptophan + O2 -> N-Formylkynurenine  (cytosol_0)
   Genes: kb|g.261709.CDS.25
Subsystem: Tryptophan metabolism

1. UDP-N-acetylglucosamine:undecaprenylphosphate N-acetylglucosamine -1-phosphate transferase, EC 2.7.8.33
   UDP-N-acetylglucosamine + Undecaprenylphosphate <-> UMP + Undecaprenyl diphospho N-acetyl-glucosamine  (cytosol_0)
   Genes: kb|g.261709.CDS.317 or kb|g.261709.CDS.67
Subsystem: enterobacterial common antigen biosynthesis

1. Pyrophosphate phosphohydrolase, EC 3.6.1.1
   H2O + PPi -> 2 H+ + 2 Phosphate  (cytosol_0)
   Genes: kb|g.261709.CDS.271
Subsystem: (aminomethyl)phosphonate degradation

1. Acetoin dehydrogenase, EC 2.3.1.190
   NAD + CoA + ACTN <-> H+ + NADH + Acetaldehyde + Acetyl-CoA  (cytosol_0)
   Genes: unknown genes and kb|g.261709.CDS.287 and kb|g.261709.CDS.286
Subsystem: acetoin degradation

1. L-2-amino-3-oxobutanoate decarboxylation (spontaneous)
   L-2-Amino-acetoacetate + H+ -> Aminoacetone + CO2  (cytosol_0)
   Genes: unknown gene
Subsystem: aminopropanol phosphate biosynthesis II

1. 2-Aminoadipate 6-semialdehyde, EC 1.4.1.18
   2-Aminoadipate 6-semialdehyde -> delta1-Piperideine-6-L-carboxylate + H+ + H2O  (cytosol_0)
   Genes: unknown gene
Subsystem: Tropane, piperidine and pyridine alkaloid biosynthesis